biotin biosynthesis I in Catonella morbi
Subsystem of 43997.0 (lanl/friendlyNets), a genome-scale metabolic model of Catonella morbi. It holds 9 reactions and 4 genes.
The model file names no subsystems; reactions are grouped by the subsystem or pathway that their identifiers have in BiGG, VMH, KEGG or MetaCyc, so a group may be only a fragment of its pathway.

1. rxn41452_c0, EC 2.1.1.197
   S-Adenosyl-L-methionine + Malonyl-acyl-carrierprotein- → S-Adenosyl-homocysteine + Malonyl-acp-methyl-ester  (cytosol)

2. 3-oxo-glutaryl-[acp] methyl ester synthase (rxn47768_c0)
   Malonyl-acp-methyl-ester + Malonyl-acyl-carrierprotein- ⇌ CO2 + ACP + 3-Ketoglutaryl-ACP-methyl-ester  (cytosol)
   Genes: ESL02013.1

3. 3-oxo-glutaryl-[acp] methyl ester reductase (rxn21857_c0), EC 1.1.1.100
   3-Ketoglutaryl-ACP-methyl-ester + NADPH + H+ ⇌ 3-Hydroxyglutaryl-ACP-methyl-ester + NADP  (cytosol)
   Genes: ESL02014.1

4. RXN-11477 (rxn21858_c0), EC 4.2.1.59
   3-Hydroxyglutaryl-ACP-methyl-ester → Enoylglutaryl-ACP-methyl-esters + H2O  (cytosol)
   Genes: ESL02012.1

5. RXN-11478 (rxn21859_c0), EC 1.3.1.10
   NADPH + H+ + Enoylglutaryl-ACP-methyl-esters → Glutaryl-ACP-methyl-esters + NADP  (cytosol)

6. RXN-11479 (rxn21860_c0), EC 2.3.1.41
   Malonyl-acyl-carrierprotein- + Glutaryl-ACP-methyl-esters → CO2 + ACP + 3-Ketopimeloyl-ACP-methyl-esters  (cytosol)

7. 3-oxo-pimeloyl-[acp] methyl ester reductase (rxn21861_c0), EC 1.1.1.100
   3-Ketopimeloyl-ACP-methyl-esters + NADPH + H+ ⇌ NADP + 3-hydroxypimeloyl-ACP-methyl-esters  (cytosol)
   Genes: ESL02517.1 or ESL02014.1

8. RXN-11481 (rxn21862_c0), EC 4.2.1.59
   3-hydroxypimeloyl-ACP-methyl-esters → Enoylpimeloyl-ACP-methyl-esters + H2O  (cytosol)
   Genes: ESL02012.1

9. RXN-11482 (rxn21863_c0), EC 1.3.1.10
   NADPH + H+ + Enoylpimeloyl-ACP-methyl-esters → NADP + O-[S-(6-methoxycarbonylhexanoyl)pantetheine-4'-phosphoryl]-L-serine(1-) residue  (cytosol)

Genes: ESL02014.1, ESL02012.1, ESL02013.1, ESL02517.1